Cysteine Metabolism in an organism or community that the file does not name
Subsystem of lane122s000529_megahit (franciscozorrilla/soil_auxo), a genome-scale metabolic model of an organism or community that the file does not name. It holds 15 reactions and 19 genes.
The model file names no subsystems; reactions are grouped by the subsystem or pathway that their identifiers have in BiGG, VMH, KEGG or MetaCyc, so a group may be only a fragment of its pathway.

- Adenosine 5'-phosphosulfate + ATP => ADP + H+ + 3'-Phosphoadenylyl sulfate in the cytosol. Adenylyl-sulfate kinase (EC 2.7.1.25), encoded by k141_45_flag_1_multi_9_0000_len_30702_11. Rhea 24152, 24153; KEGG R00509; MetaNetX MNXR95159.
- 3'-Phosphoadenylyl sulfate + Reduced thioredoxin => 2 H+ + Adenosine 3',5'-bisphosphate + Sulfite + Oxidized thioredoxin in the cytosol. Phosphoadenylyl-sulfate reductase (thioredoxin) (EC 1.8.4.8), encoded by k141_296_flag_1_multi_9_0000_len_12085_2 or k141_45_flag_1_multi_9_0000_len_30702_9 or k141_647_flag_0_multi_11_9972_len_87036_19. KEGG R02021; MetaNetX MNXR102376.
- 5 H+ + 3 NADPH + Sulfite => 3 H2O + Hydrogen sulfide + 3 NADP+ in the cytosol. Sulfite reductase (NADPH2) (EC 1.8.1.2), encoded by k141_192_flag_1_multi_10_0000_len_43424_44. Rhea 13801, 13802; KEGG R00858; MetaNetX MNXR104650.
- O-Acetyl-L-serine + Hydrogen sulfide => Acetate + L-Cysteine + H+ in the cytosol. Cysteine synthase (EC 2.5.1.47, 2.5.1.65), encoded by k141_255_flag_1_multi_12_0000_len_36655_16 or k141_85_flag_1_multi_11_0000_len_15373_8. Rhea 14829, 14830; KEGG R00897; MetaNetX MNXR97007.
- L-Cysteine + H2O => Hydrogen sulfide + Ammonium + Pyruvate in the cytosol. Cysteine Desulfhydrase (EC 4.4.1.1, 4.4.1.28, 4.4.1.8), encoded by k141_115_flag_1_multi_7_9660_len_2609_1 or k141_147_flag_1_multi_10_0000_len_8579_6. Rhea 24931, 24932; KEGG R00782; MetaNetX MNXR96994.
- O-Acetyl-L-serine + Hydrogen sulfide => Acetate + L-Cysteine + H+ in the cytosol. Cysteine synthase (EC 2.5.1.47, 2.5.1.65), encoded by k141_101_flag_0_multi_10_9939_len_19699_7. Rhea 14829, 14830; KEGG R00897; MetaNetX MNXR97007.
- L-Cysteine <=> L-Alanine + Sulfur in the cytosol. Cysteine desulfurase, encoded by k141_479_flag_1_multi_13_9978_len_72219_77. MetaNetX MNXR138195.
- 2-Oxoglutarate + L-Cysteine => L-Glutamate + Mercaptopyruvate in the cytosol. Cysteine transaminase (EC 2.6.1.1, 2.6.1.3), encoded by k141_495_flag_1_multi_5_0000_len_5925_5. Rhea 17441, 17442; KEGG R00895, R00896; MetaNetX MNXR96990.
- Hydrogen cyanide + Mercaptopyruvate => H+ + Pyruvate + Thiocyanate in the cytosol. 3-mercaptopyruvate sulfurtransferase (EC 2.8.1.2), encoded by k141_397_flag_1_multi_11_0000_len_19704_5. Rhea 21740, 21741; KEGG R03106; MetaNetX MNXR138585.
- Cys Gly + H2O => L-Cysteine + Glycine in the cytosol. Alanyl aminopeptidase (cys-gly) (EC 3.4.11.1, 3.4.11.2, 3.4.11.23, 3.4.13.-, 3.4.13.18), encoded by k141_207_flag_0_multi_9_6668_len_12106_2 or k141_279_flag_1_multi_13_0000_len_31358_15 or k141_479_flag_1_multi_13_9978_len_72219_77. Rhea 28783, 28784; KEGG R00899; MetaNetX MNXR95828.
- D-Cysteine + H2O => Hydrogen sulfide + Ammonium + Pyruvate in the cytosol. D-cysteine desulfhydrase (EC 4.4.1.15), encoded by k141_115_flag_1_multi_7_9660_len_2609_1. Rhea 11268, 11269; KEGG R01874; MetaNetX MNXR96992.
- Acetyl-CoA + L-Serine <=> O-Acetyl-L-serine + CoA in the cytosol. Serine O-acetyltransferase (EC 2.3.1.30), encoded by k141_559_flag_1_multi_8_0000_len_2302_2 or k141_620_flag_1_multi_9_0000_len_13468_6 or k141_649_flag_1_multi_10_9959_len_29289_15. Rhea 24560, 24561; KEGG R00586; MetaNetX MNXR104275.
- O-Acetyl-L-serine + Reduced thioredoxin + Thiosulfate => Acetate + L-Cysteine + H+ + Sulfite + Oxidized thioredoxin in the cytosol. Cysteine synthase  Thiosulfate (EC 2.5.1.47, 2.5.1.49, 4.2.99.8), encoded by k141_101_flag_0_multi_10_9939_len_19699_7. KEGG R04859; MetaNetX MNXR95636.
- O-Acetyl-L-serine + Thiosulfate => Acetate + S-Sulfo-L-cysteine in the cytosol. O-acetyl-L-serine sulfhydrylase (EC 2.5.1.47), encoded by k141_101_flag_0_multi_10_9939_len_19699_7 or k141_414_flag_1_multi_10_7977_len_41454_4. Rhea 30891, 30892; KEGG R03132; MetaNetX MNXR95415.
- 2 Reduced glutathione + S-Sulfo-L-cysteine => L-Cysteine + Oxidized glutathione + H+ + Sulfite in the cytosol. S-sulfo-L-cysteine sulfite lyase, no gene assigned. MetaNetX MNXR104299.